Starch and sucrose metabolism in Lactobacillus jensenii
Subsystem of 109790.33 (emmamglass/ProbioticsAndWomensHealth), a genome-scale metabolic model of Lactobacillus jensenii. It holds 13 reactions and 19 genes.
The model file names no subsystems; reactions are grouped by the subsystem or pathway that their identifiers have in BiGG, VMH, KEGG or MetaCyc, so a group may be only a fragment of its pathway.
Identifiers like zpr:ZPR_0825 are KEGG genes, often of other species, which seem to stand in for this genome's matching genes.

1. beta-D-Glucose 1-phosphate 1,6-phosphomutase (rxn01967_c), EC 5.4.2.6
   beta-D-Glucose 1-phosphate <=> beta-D-Glucose 6-phosphate  (cytosol)
   Genes: zpr:ZPR_0825 or lje:BUE77_01140

2. R06212 (rxn15604_c), EC 2.7.1.69
   Sucrose + Protein N-pros-phosphohistidine <=> 6-Phosphosucrose + Protein histidine  (cytosol)
   Genes: sri:SELR_00130 or lje:BUE77_06810 or srat:FY406_04690 or lje:BUE77_03820

3. Beta-Fructofuranosidase (rxn30018_c), EC 3.2.1.26
   H2O + 6-Phosphosucrose <=> D-glucose-6-phosphate + D-Fructose  (cytosol)
   Genes: lje:BUE77_03815 or lje:BUE77_00380

4. Sucrose:Phosphate Alpha-D-Glucosyltransferase (rxn00577_c), EC 2.4.1.7
   Phosphate + Sucrose <=> D-Fructose + Glucose-1-phosphate  (cytosol)
   Genes: lje:BUE77_06875

5. Protein-N(pai)-phosphohistidine:sugar N(pai)-phosphotransferase (rxn15449_c), EC 2.7.1.69
   Maltose + Protein N-pros-phosphohistidine <=> maltose-6-phosphate + Protein histidine  (cytosol)
   Genes: lje:BUE77_07925 or lje:BUE77_07910 or bsm:BSM4216_2235

6. Maltose-6'-phosphate 6-phosphoglucohydrolase (rxn15075_c), EC 3.2.1.122
   H2O + maltose-6-phosphate <=> ALPHA-D-GLUCOSE + 6-O-phosphonato-alpha-D-glucopyranose  (cytosol)
   Genes: lje:BUE77_07930

7. Alpha,Alpha-Trehalose-6-Phosphate Phosphoglucohydrolase (rxn15073_c), EC 3.2.1.122
   Trehalose 6-phosphate + H2O <=> ALPHA-D-GLUCOSE + 6-O-phosphonato-alpha-D-glucopyranose  (cytosol)
   Genes: lje:BUE77_01355 or lje:BUE77_07930

8. Isomaltose 6-alpha-D-glucanohydrolase (rxn15233_c), EC 3.2.1.10
   Brachiose + H2O <=> beta-D-Glucose + ALPHA-D-GLUCOSE  (cytosol)
   Genes: cbe:Cbei_0735

9. maltose glucohydrolase (rxn32595_c), EC 3.2.1.20
   H2O + Maltose <=> 2 ALPHA-D-GLUCOSE  (cytosol)
   Genes: lje:BUE77_01125 or lhd:HUO_01730

10. R06088 (rxn28256_c), EC 3.2.1.20, 3.2.1.26, 3.2.1.48
   H2O + Sucrose <=> ALPHA-D-GLUCOSE + FRUCTOSE  (cytosol)
   Genes: lje:BUE77_01125 or lje:BUE77_03815 or lje:BUE77_00380 or lhd:HUO_01730

11. Maltose:phosphate 1-beta-D-glucosyltransferase (rxn15222_c), EC 2.4.1.8
   beta-D-Glucose 1-phosphate + ALPHA-D-GLUCOSE => Phosphate + Maltose  (cytosol)
   Genes: lje:BUE77_01135

12. Hexokinase (rxn38344_c), EC 2.7.1.1, 2.7.1.4
   FRUCTOSE + ATP <=> ADP + H+ + 6-O-phosphonato-beta-D-fructofuranose  (cytosol)
   Genes: lje:BUE77_07900

13. rxn11965 (rxn11965_c), EC 2.7.1.69
   TRHL + Protein N-pros-phosphohistidine <=> Trehalose 6-phosphate + Protein histidine  (cytosol)
   Genes: lje:BUE77_07910 or bsm:BSM4216_2235

Genes: lje:BUE77_01355, lje:BUE77_07930, zpr:ZPR_0825, lje:BUE77_01140, lje:BUE77_07925, lje:BUE77_07910, bsm:BSM4216_2235, sri:SELR_00130, lje:BUE77_06810, srat:FY406_04690, lje:BUE77_03820, lje:BUE77_07900, cbe:Cbei_0735, lje:BUE77_01125, lhd:HUO_01730, lje:BUE77_03815, lje:BUE77_00380, lje:BUE77_06875, lje:BUE77_01135